Bl_obeum_A2162 (cumbof/muODE): L-lysine fermentation to acetate and butanoate
Organism: an organism or community that the file does not name
3 reactions and 2 genes.

1. acetyl-CoA:phosphate acetyltransferase, EC 2.3.1.8
   Phosphate + Acetyl-CoA <-> CoA + Acetylphosphate  (cytosol)
   Genes: NZ_DS483517_1_49

2. ATP:acetate phosphotransferase, EC 2.7.2.1
   ATP + Acetate <-> ADP + Acetylphosphate  (cytosol)
   Genes: NZ_DS483516_1_96

3. ATP:propanoate phosphotransferase, EC 2.7.2.15, 2.7.2.1
   ATP + Propionate <-> ADP + Propionyl phosphate  (cytosol)
   Genes: NZ_DS483516_1_96

Genes: NZ_DS483517_1_49, NZ_DS483516_1_96